A KEGG organism pathway
Organism: Halomonas sp. SS10-MC5 (Prokaryotes > Bacteria > other Gammaproteobacteria > Halomonas)
Derived from the reference map by orthology, which does not show that the pathway is active here.

Reactions
- Palmitoyl-CoA => Hexadecanoic acid. Palmitoyl-CoA + H2O <=> CoA + Hexadecanoic acid (R01274, EC 3.1.2.2, 3.1.2.20, 3.1.2.-). Catalysed by acyl-CoA thioesterase I: I4484_06505, I4484_15460; acyl-CoA thioesterase II: I4484_04175; acyl-CoA thioesterase: I4484_20530.

The pathway described above: Biosynthesis of unsaturated fatty acids - Halomonas sp. SS10-MC5
KEGG pathway hcam01040
Class: Metabolism > Lipid metabolism
